Limonene and pinene degradation in Fusobacterium hwasookii ChDC F174
Subsystem of 1307442.5 (emmamglass/PATHGENN), a genome-scale metabolic model of Fusobacterium hwasookii ChDC F174. It holds 7 reactions and 4 genes.
The model file names no subsystems; reactions are grouped by the subsystem or pathway that their identifiers have in BiGG, VMH, KEGG or MetaCyc, so a group may be only a fragment of its pathway.
Gene identifiers with a prefix, such as lmoi:VV02_16325, appear to be sequence matches in KEGG and can belong to other species.

1. 4-isopropenyl-7-methyloxepan-2-one lactonohydrolase, EC 3.1.1.83
   (4S,7R)-4-Isopropenyl-7-methyl-2-oxo-oxepanone + H2O → (3S)-6-Hydroxy-3-isopropenyl-heptanoate + H+  (cytosol)
   Genes: lmoi:VV02_16325

2. Perillyl-alcohol:NAD+ oxidoreductase, EC 1.1.1.144
   Perillyl alcohol + NAD ⇌ Perillaldehyde + NADH + H+  (cytosol)
   Genes: ag:AAC25032

3. Aldehyde:NAD+ oxidoreductase, EC 1.2.1.3
   Perillaldehyde + H2O + NAD ⇌ Perillic acid + NADH + 2 H+  (cytosol)
   Genes: fhw:RN87_05310

4. limonene,NADPH:oxygen oxidoreductase, EC 1.14.13.107
   (+)-Limonene + NADPH + O2 + H+ → Limonene oxide + H2O + NADP  (cytosol)
   Genes: rli:RLO149_c005640

5. (S)-limonene,NADH:oxygen oxidoreductase, EC 1.14.13.107
   NADH + O2 + H+ + Limonene → (4S)-Limonene-1,2-epoxide + H2O + NAD  (cytosol)
   Genes: rli:RLO149_c005640

6. Limonene 1,2-Monooxygenase, EC 1.14.13.107
   NADH + O2 + H+ + (+)-Limonene → H2O + NAD + Limonene oxide  (cytosol)
   Genes: rli:RLO149_c005640

7. (S)-limonene,NADPH:oxygen oxidoreductase, EC 1.14.13.107
   NADPH + O2 + H+ + Limonene → H2O + NADP + (4S)-Limonene-1,2-epoxide  (cytosol)
   Genes: rli:RLO149_c005640